2702.481 (emmamglass/bacterialvaginosis_interactions): Carbon fixation in photosynthetic organisms
Organism: Gardnerella vaginalis
3 reactions and 4 genes.
The model file names no subsystems; reactions are grouped by the subsystem or pathway that their identifiers have in BiGG, VMH, KEGG or MetaCyc, so a group may be only a fragment of its pathway.
Identifiers like gva:HMPREF0424_0625 are KEGG genes, often of other species, which seem to stand in for this genome's matching genes.

- 6-O-phosphonato-beta-D-fructofuranose + Phosphate => Acetylphosphate + D-Erythrose4-phosphate + H2O in the cytosol. D-fructose-6-phosphate D-erythrose-4-phosphate-lyase (adding phosphate, acetyl-phosphate-forming) (EC 4.1.2.22), encoded by gva:HMPREF0424_0625.
- D-fructose-6-phosphate + Glyceraldehyde3-phosphate <=> D-Xylulose5-phosphate + D-Erythrose4-phosphate in the cytosol. Transketolase, Putative (EC 2.2.1.1), encoded by gva:HMPREF0424_0902 or apv:Apar_0129.
- Glycerone-phosphate + D-Erythrose4-phosphate <=> Sedoheptulose 1,7-bisphosphate in the cytosol. Sedoheptulose 1,7-Bisphosphate D-Glyceraldehyde-3-Phosphate-Lyase (EC 4.1.2.-, 4.1.2.13), encoded by gvg:HMPREF0421_20056.

Genes: gva:HMPREF0424_0625, gva:HMPREF0424_0902, apv:Apar_0129, gvg:HMPREF0421_20056